2-Acyl-sn-glycero-3-phosphoglycerol (N-C18:0) metabolism (SMP0685850)

Organism: Stenotrophomonas maltophilia
Category: Metabolite Pathway / Metabolic
Propagated by homology from SMP0653541

Description:
The metabolism of 1-Acyl-sn-glycero-3-phosphoethanolamine compounds represents a tightly coordinated sequence of biosynthetic and degradative processes that connect lipid metabolism with central carbon pathways such as glycolysis. The pathway typically begins with the formation of glycerol 3-phosphate, generated through the NADPH-dependent reduction of dihydroxyacetone phosphate (DHAP) by glycerol-3-phosphate dehydrogenase, linking the lipid pathway to glycolytic intermediates. This glycerol 3-phosphate then serves as a foundational scaffold for phospholipid biosynthesis. In the first acylation step, glycerol-3-phosphate acyltransferase transfers an acyl group from a corresponding acyl-CoA (such as lauroyl-, myristoyl-, or palmitoyl-CoA) to the sn-1 position, producing a lysophosphatidic acid (LysoPA) species. A second acyl chain, typically unsaturated, is added at the sn-2 position by 1-acylglycerol-3-phosphate O-acyltransferase, forming a fully acylated phosphatidic acid (PA). This PA is then activated by CDP-diglyceride synthetase using cytidine triphosphate (CTP) to yield CDP-diacylglycerol (CDP-DG), a key intermediate in the biosynthesis of phospholipids. Through the action of phosphatidylserine synthase, L-serine is incorporated to form phosphatidylserine (PS), which is subsequently decarboxylated by phosphatidylserine decarboxylase to produce phosphatidylethanolamine (PE). This PE can then undergo N-acylation of its ethanolamine headgroup, catalyzed by phospholipase A1, which transfers an additional acyl group (often saturated) from an acyl-CoA to form 1-Acyl-sn-glycero-3-phosphoethanolamine (N-acyl-PE). At this point, the N-acyl-PE molecule may function as a membrane-associated signaling or structural lipid. However, it can also be routed back into central metabolism. Glycerophosphoryl diester phosphodiesterase hydrolyzes the compound to yield 1-acyl-sn-glycerol 3-phosphate, ethanolamine, and a proton. The liberated ethanolamine is further catabolized by ethanolamine ammonia-lyase, which converts it into acetaldehyde and ammonia. Acetaldehyde is then oxidized by acetaldehyde dehydrogenase in the presence of NAD⁺ and Coenzyme A to form acetyl-CoA, a core metabolic intermediate that feeds directly into the TCA cycle or glycolysis via the acetyl-CoA.